Cardiolipin Biosynthesis CL(i-12:0/i-20:0/a-21:0/a-21:0) (SMP0053722, PW054630)

Organism: Homo sapiens
Category: Disease

Reactions and transport:
1. NADH + Dihydroxyacetone phosphate + Hydrogen Ion => NAD + Glycerol 3-phosphate; catalysed by Glycerol-3-phosphate dehydrogenase [NAD(+)], cytoplasmic (GPD1)
2. Isododecanoyl-CoA + Glycerol 3-phosphate => Coenzyme A + LPA(i-12:0/0:0); catalysed by Glycerol-3-phosphate acyltransferase 1, mitochondrial (GPAM)
3. LPA(i-12:0/0:0) + Isoeicosanoyl-CoA => Coenzyme A + PA(i-12:0/i-20:0); catalysed by 1-acyl-sn-glycerol-3-phosphate acyltransferase epsilon (AGPAT5)
4. Cytidine triphosphate + PA(i-12:0/i-20:0) => CDP-DG(i-12:0/i-20:0) + Pyrophosphate; catalysed by Phosphatidate cytidylyltransferase 2 (CDS2); EC 2.7.7.41
5. CDP-DG(i-12:0/i-20:0) + Glycerol 3-phosphate => Cytidine monophosphate + PGP(i-12:0/i-20:0); catalysed by CDP-diacylglycerol--glycerol-3-phosphate 3-phosphatidyltransferase, mitochondrial (PGS1); EC 2.7.8.5
6. Water + PGP(i-12:0/i-20:0) => Phosphate + PG(i-12:0/i-20:0); catalysed by Phosphatidylglycerophosphatase and protein-tyrosine phosphatase 1 (PTPMT1)
7. CDP-DG(a-21:0/a-21:0) + PG(i-12:0/i-20:0) => Cytidine monophosphate + CL(i-12:0/i-20:0/a-21:0/a-21:0); catalysed by Cardiolipin synthase (CRLS1)

Linked pathways:
Glycolysis via Dihydroxyacetone phosphate

Proteins:
Phosphatidate cytidylyltransferase 2 (CDS2, O95674); Cardiolipin synthase (CRLS1, Q9UJA2); CDP-diacylglycerol--glycerol-3-phosphate 3-phosphatidyltransferase, mitochondrial (PGS1, Q32NB8); Glycerol-3-phosphate acyltransferase 1, mitochondrial (GPAM, Q9HCL2); Glycerol-3-phosphate dehydrogenase [NAD(+)], cytoplasmic (GPD1, P21695); Phosphatidylglycerophosphatase and protein-tyrosine phosphatase 1 (PTPMT1, Q8WUK0); 1-acyl-sn-glycerol-3-phosphate acyltransferase epsilon (AGPAT5, Q9NUQ2)

Metabolites:
CDP-DG(a-21:0/a-21:0); CDP-DG(i-12:0/i-20:0); CL(i-12:0/i-20:0/a-21:0/a-21:0); Coenzyme A; Cytidine monophosphate; Cytidine triphosphate; Dihydroxyacetone phosphate; Glycerol 3-phosphate; Hydrogen Ion; Isododecanoyl-CoA; Isoeicosanoyl-CoA; LPA(i-12:0/0:0); NAD; NADH; PA(i-12:0/i-20:0); PG(i-12:0/i-20:0); PGP(i-12:0/i-20:0); Phosphate; Pyrophosphate; Water

Description:
Cardiolipin (CL) is an important component of the inner mitochondrial membrane where it constitutes about 20% of the total lipid composition. It is essential for the optimal function of numerous enzymes that are involved in mitochondrial energy metabolism. (Wikipedia) Cardiolipin biosynthesis occurs mainly in the mitochondria, but there also exists an alternative synthesis route for CDP-diacylglycerol that takes place in the endoplasmic reticulum. This second route may supplement this pathway. All membrane-localized enzymes are coloured dark green in the image. First, dihydroxyacetone phosphate (or glycerone phosphate) from glycolysis is used by the cytosolic enzyme glycerol-3-phosphate dehydrogenase [NAD(+)] to synthesize sn-glycerol 3-phosphate. Second, the mitochondrial outer membrane enzyme glycerol-3-phosphate acyltransferase esterifies an acyl-group to the sn-1 position of sn-glycerol 3-phosphate to form 1-acyl-sn-glycerol 3-phosphate (lysophosphatidic acid or LPA). Third, the enzyme 1-acyl-sn-glycerol-3-phosphate acyltransferase converts LPA into phosphatidic acid (PA or 1,2-diacyl-sn-glycerol 3-phosphate) by esterifying an acyl-group to the sn-2 position of the glycerol backbone. PA is then transferred to the inner mitochondrial membrane to continue cardiolipin synthesis. Fourth, magnesium-dependent phosphatidate cytidylyltransferase catalyzes the conversion of PA into CDP-diacylglycerol. Fifth, CDP-diacylglycerol--glycerol-3-phosphate 3-phosphatidyltransferase synthesizes phosphatidylglycerophosphate (PGP). Sixth, phosphatidylglycerophosphatase and protein-tyrosine phosphatase dephosphorylates PGP to form phosphatidylglycerol (PG). Last, cardiolipin synthase catalyzes the synthesis of cardiolipin by transferring a phosphatidyl group from a second CDP-diacylglycerol to PG. It requires a divalent metal cation cofactor. Newly synthesized cardiolipins undergo remodeling, a process carried out by the enzyme tafazzin. A mutated tafazzin gene disrupts this post-synthetic remodeling and causes Barth syndrome (BTHS), an X-linked human disease (PMID: 16973164). BTHS patients seem to lack acyl specificity and consequently, many potential cardiolipin species can exist (PMID: 16226238).

References:
PMID 16678169, PMID 21173190, PMID 22409430, PMID 18238778, PMID 16460752, PMID 24549054, PMID 7772607, PMID 14702039, PMID 17974005